A KEGG organism pathway
Organism: Mycobacterium intracellulare subsp. chimaera (Prokaryotes > Bacteria > Actinomycetota > Mycobacterium)
Genes are placed on KEGG's reference pathway by orthology. The organism may not use every step.

Reaction sequence 1 (genes listed for only part of it)
1. Chorismate <=> Isochorismate (R01717, EC 5.4.4.2). Catalysed by isochorismate synthase: AN480_21170.
2. Isochorismate => 2-Succinyl-5-enolpyruvyl-6-hydroxy-3-cyclohexene-1-carboxylate. Reaction R08165. No gene is listed for this step.
3. 2-Succinyl-5-enolpyruvyl-6-hydroxy-3-cyclohexene-1-carboxylate => (1R,6R)-6-Hydroxy-2-succinylcyclohexa-2,4-diene-1-carboxylate. Reaction R08166. No gene is listed for this step.
4. (1R,6R)-6-Hydroxy-2-succinylcyclohexa-2,4-diene-1-carboxylate => 2-Succinylbenzoate. 2-Succinylbenzoate + H2O <=> (1R,6R)-6-Hydroxy-2-succinylcyclohexa-2,4-diene-1-carboxylate (R04031, EC 4.2.1.113). Catalysed by o-succinylbenzoate synthase: AN480_23415.
5. 2-Succinylbenzoate => 2-Succinylbenzoyl-CoA. ATP + 2-Succinylbenzoate + CoA <=> AMP + Diphosphate + 2-Succinylbenzoyl-CoA (R04030, EC 6.2.1.26). Catalysed by o-succinylbenzoate---CoA ligase: AN480_23490.
6. 2-Succinylbenzoyl-CoA <=> 1,4-Dihydroxy-2-naphthoyl-CoA. 2-Succinylbenzoyl-CoA <=> 1,4-Dihydroxy-2-naphthoyl-CoA + H2O (R07263, EC 4.1.3.36). Catalysed by naphthoate synthase: AN480_23460.
7. 1,4-Dihydroxy-2-naphthoyl-CoA => 1,4-Dihydroxy-2-naphthoate. 1,4-Dihydroxy-2-naphthoyl-CoA + H2O <=> 1,4-Dihydroxy-2-naphthoate + CoA (R07262, EC 3.1.2.28). Catalysed by 1,4-dihydroxy-2-naphthoyl-CoA hydrolase: AN480_14185.
8. 1,4-Dihydroxy-2-naphthoate + all-trans-Polyprenyl diphosphate => Demethylmenaquinol. all-trans-Polyprenyl diphosphate + 1,4-Dihydroxy-2-naphthoate <=> Demethylmenaquinol + Diphosphate + CO2 (R10757, EC 2.5.1.74). Catalysed by 1,4-dihydroxy-2-naphthoate polyprenyltransferase: AN480_23530.
9. Demethylmenaquinol => Menaquinol. Demethylmenaquinol + S-Adenosyl-L-methionine <=> Menaquinol + S-Adenosyl-L-homocysteine (R09736, EC 2.1.1.163). Catalysed by demethylmenaquinone methyltransferase / 2-methoxy-6-polyprenyl-1,4-benzoquinol methylase: AN480_23260.

Further reactions
2-Methoxy-6-all-trans-polyprenyl-1,4-benzoquinol => 5-Methoxy-2-methyl-3-(all-trans-polyprenyl)benzene-1,4-diol. S-Adenosyl-L-methionine + 2-Methoxy-6-all-trans-polyprenyl-1,4-benzoquinol <=> S-Adenosyl-L-homocysteine + 5-Methoxy-2-methyl-3-(all-trans-polyprenyl)benzene-1,4-diol (R09737, EC 2.1.1.201). Catalysed by demethylmenaquinone methyltransferase / 2-methoxy-6-polyprenyl-1,4-benzoquinol methylase: AN480_23260.
4-Hydroxy-3-polyprenylbenzoate => 2-Polyprenylphenol. 2-Polyprenylphenol + CO2 <=> 4-Hydroxy-3-polyprenylbenzoate (R04985, EC 4.1.1.98). Catalysed by flavin prenyltransferase: AN480_20905.
Phylloquinone => Phylloquinol. Phylloquinone + NADH + H+ <=> Phylloquinol + NAD+ (R03816, EC 1.6.5.2). Catalysed by NAD(P)H dehydrogenase (quinone): AN480_19385.
Menaquinone => Menaquinol. Menaquinone + H+ + NADH <=> Menaquinol + NAD+ (R02964, EC 1.6.5.2). Catalysed by NAD(P)H dehydrogenase (quinone): AN480_19385.
2-Polyprenyl-6-methoxy-1,4-benzoquinone + S-Adenosyl-L-methionine <=> 2-Polyprenyl-3-methyl-6-methoxy-1,4-benzoquinone + S-Adenosyl-L-homocysteine (R08774). Catalysed by demethylmenaquinone methyltransferase / 2-methoxy-6-polyprenyl-1,4-benzoquinol methylase: AN480_23260.

Name of this pathway: Ubiquinone and other terpenoid-quinone biosynthesis - Mycobacterium intracellulare subsp. chimaera
KEGG pathway mchi00130
Class: Metabolism > Metabolism of cofactors and vitamins
